SRR9275506.asm1 (Gibbons-Lab/2021_microbiome_course_data): Methylglyoxal Metabolism
Organism: an organism or community that the file does not name
4 reactions and 8 genes.
The model file names no subsystems; reactions are grouped by the subsystem or pathway that their identifiers have in BiGG, VMH, KEGG or MetaCyc, so a group may be only a fragment of its pathway.

1. Methylglyoxal synthase, EC 4.2.3.3
   Dihydroxyacetone phosphate => Methylglyoxal + Phosphate  (cytosol)
   Genes: k141_56_196 (can also be spontaneous)
   Rhea 17937, 17938; KEGG R01016; MetaNetX MNXR101551

2. Aldose reductase (methylglyoxal), EC 1.1.1.-
   H+ + Methylglyoxal + NADPH => Acetol cytosol + NADP+  (cytosol)
   Genes: k141_28_123 or k141_28_131 or k141_28_174 or k141_35_45 or k141_47_97 or k141_58_130
   Rhea 27986, 27987; KEGG R02528; MetaNetX MNXR95788

3. D-Lactaldehyde:NAD+ 1-oxidoreductase, EC 1.1.1.78, 1.1.1.79
   H+ + Methylglyoxal + NADH => D-Lactaldehyde + NAD+  (cytosol)
   Genes: k141_28_123 or k141_35_45
   Rhea 24528, 24529; KEGG R02527; MetaNetX MNXR101008

4. Lacaldehyde reductase (R-propane-1,2-diol forming), EC 1.1.1.77
   H+ + D-Lactaldehyde + NADH <=> (R)-Propane-1,2-diol + NAD+  (cytosol)
   Genes: k141_35_45 or k141_56_221
   Rhea 23872, 23873; KEGG R03080; MetaNetX MNXR95713

Genes: k141_28_123, k141_28_131, k141_28_174, k141_35_45, k141_47_97, k141_58_130, k141_56_221, k141_56_196